A KEGG organism pathway
Organism: Alkaliphilus oremlandii (Prokaryotes > Bacteria > Clostridia > Alkaliphilus)
Derived from the reference map by orthology, which does not show that the pathway is active here.

## Reaction sequence 1 (genes listed for only part of it)
(1) AMP => IMP. Reaction R00181. No gene is listed for this step.
(2) IMP => Inosine. IMP + H2O <=> Inosine + Orthophosphate (R01126, EC 3.1.3.5). Catalysed by 5'-nucleotidase / UDP-sugar diphosphatase: Clos_0920.
(3) From the substrate of step 1: AMP => Adenosine. AMP + H2O <=> Adenosine + Orthophosphate (R00183, EC 3.1.3.5). Catalysed by 5'-nucleotidase / UDP-sugar diphosphatase: Clos_0920.
(4) Adenosine => Inosine. Adenosine + H2O <=> Inosine + Ammonia (R01560, EC 3.5.4.4). Catalysed by purine-nucleoside/S-methyl-5'-thioadenosine phosphorylase / adenosine deaminase: Clos_1391.
(5) Inosine <=> Hypoxanthine. Inosine + Orthophosphate <=> Hypoxanthine + alpha-D-Ribose 1-phosphate (R01863, EC 2.4.2.1). Catalysed by purine-nucleoside phosphorylase: Clos_1590, Clos_1591; purine-nucleoside/S-methyl-5'-thioadenosine phosphorylase / adenosine deaminase: Clos_1391.
(6) Hypoxanthine => Xanthine. Hypoxanthine + NAD+ + H2O <=> Xanthine + NADH + H+ (R01768, EC 1.17.1.4). Catalysed by xanthine dehydrogenase FAD-binding subunit: Clos_0877.
(7) Xanthine => Urate. Xanthine + NAD+ + H2O <=> Urate + NADH + H+ (R02103, EC 1.17.1.4). Catalysed by xanthine dehydrogenase FAD-binding subunit: Clos_0877.

## Reaction sequence 2 (genes listed for only part of it)
(1) IMP => Xanthosine 5'-phosphate. IMP + NAD+ + H2O <=> Xanthosine 5'-phosphate + NADH + H+ (R01130, EC 1.1.1.205). Catalysed by IMP dehydrogenase: Clos_0533.
(2) Xanthosine 5'-phosphate => GMP. ATP + Xanthosine 5'-phosphate + Ammonia <=> AMP + Diphosphate + GMP (R01230, EC 6.3.5.2). Catalysed by GMP synthase (glutamine-hydrolysing): Clos_0534. Alternatively: ATP + Xanthosine 5'-phosphate + L-Glutamine + H2O <=> AMP + Diphosphate + GMP + L-Glutamate (R01231, EC 6.3.5.2). Catalysed by GMP synthase (glutamine-hydrolysing): Clos_0534.
(3) GMP <=> GDP. ATP + GMP <=> ADP + GDP (R00332, EC 2.7.4.8). Catalysed by guanylate kinase: Clos_1423.
(4) GDP <=> GTP. Reaction R00330. No gene is listed for this step.

## Reaction sequence 3 (genes listed for only part of it)
(1) GMP => Guanosine. GMP + H2O <=> Guanosine + Orthophosphate (R01227, EC 3.1.3.5). Catalysed by 5'-nucleotidase / UDP-sugar diphosphatase: Clos_0920.
(2) Guanosine <=> Guanine. Guanosine + Orthophosphate <=> Guanine + alpha-D-Ribose 1-phosphate (R02147, EC 2.4.2.1). Catalysed by purine-nucleoside phosphorylase: Clos_1590, Clos_1591; purine-nucleoside/S-methyl-5'-thioadenosine phosphorylase / adenosine deaminase: Clos_1391.
(3) Guanine => Xanthine. Reaction R01676. No gene is listed for this step.
(4) Xanthine => Urate. Reaction R02103 (Clos_0877), as in step 7 of reaction sequence 1.

## Further reactions
  dUMP => dTMP. 5,10-Methylenetetrahydrofolate + dUMP + NADPH + H+ <=> Tetrahydrofolate + dTMP + NADP+ (R06613, EC 2.1.1.148). Catalysed by thymidylate synthase (FAD): Clos_0472.
  dTMP => dTDP. ATP + dTMP <=> ADP + dTDP (R02094, EC 2.7.4.9). Catalysed by dTMP kinase: Clos_0060.
  AMP <=> ADP. ATP + AMP <=> 2 ADP (R00127, EC 2.7.4.3). Catalysed by adenylate kinase: Clos_0513.
  UMP <=> UDP. ATP + UMP <=> ADP + UDP (R00158, EC 2.7.4.22). Catalysed by uridylate kinase: Clos_1515.
  Adenine <=> AMP. AMP + Diphosphate <=> Adenine + 5-Phospho-alpha-D-ribose 1-diphosphate (R00190, EC 2.4.2.7). Catalysed by adenine phosphoribosyltransferase: Clos_1715.
  Adenine => Hypoxanthine. Adenine + H2O <=> Hypoxanthine + Ammonia (R01244, EC 3.5.4.2). Catalysed by adenine deaminase: Clos_0372, Clos_0379.
  Hypoxanthine => IMP. IMP + Diphosphate <=> Hypoxanthine + 5-Phospho-alpha-D-ribose 1-diphosphate (R01132, EC 2.4.2.8). Catalysed by hypoxanthine phosphoribosyltransferase: Clos_1353, Clos_2015.
  dGTP => Deoxyguanosine. dGTP + H2O <=> Deoxyguanosine + Triphosphate (R01856, EC 3.1.5.1). Catalysed by dGTPase: Clos_1277.
  dGMP => Deoxyguanosine. dGMP + H2O <=> Deoxyguanosine + Orthophosphate (R01968, EC 3.1.3.5). Catalysed by 5'-nucleotidase / UDP-sugar diphosphatase: Clos_0920.
  Deoxyguanosine <=> Guanine. Deoxyguanosine + Orthophosphate <=> Guanine + 2-Deoxy-D-ribose 1-phosphate (R01969, EC 2.4.2.1). Catalysed by purine-nucleoside phosphorylase: Clos_1590, Clos_1591.
  Guanine => GMP. GMP + Diphosphate <=> Guanine + 5-Phospho-alpha-D-ribose 1-diphosphate (R01229, EC 2.4.2.8). Catalysed by hypoxanthine phosphoribosyltransferase: Clos_1353, Clos_2015.
  dGMP <=> dGDP. ATP + dGMP <=> ADP + dGDP (R02090, EC 2.7.4.8). Catalysed by guanylate kinase: Clos_1423.
  Cytosine => Uracil. Cytosine + H2O <=> Uracil + Ammonia (R00974, EC 3.5.4.1). Catalysed by cytosine/creatinine deaminase: Clos_2457.
  Uracil => UMP. UMP + Diphosphate <=> Uracil + 5-Phospho-alpha-D-ribose 1-diphosphate (R00966, EC 2.4.2.9). Catalysed by uracil phosphoribosyltransferase: Clos_2572; pyrimidine operon attenuation protein / uracil phosphoribosyltransferase: Clos_1418.
  UMP => Uridine. UMP + H2O <=> Uridine + Orthophosphate (R00963, EC 3.1.3.5). Catalysed by 5'-nucleotidase / UDP-sugar diphosphatase: Clos_0920.
  Uridine => UMP. ATP + Uridine <=> ADP + UMP (R00964, EC 2.7.1.48). Catalysed by uridine kinase: Clos_1655, Clos_2009.
  Uridine => UMP. GTP + Uridine <=> GDP + UMP (R00968, EC 2.7.1.48). Catalysed by uridine kinase: Clos_1655, Clos_2009.
  Uridine <=> Uracil. Uridine + Orthophosphate <=> Uracil + alpha-D-Ribose 1-phosphate (R01876, EC 2.4.2.2, 2.4.2.3). Catalysed by pyrimidine-nucleoside phosphorylase: Clos_1589; uridine phosphorylase: Clos_2375.
  CMP => Cytidine. CMP + H2O <=> Cytidine + Orthophosphate (R00511, EC 3.1.3.5). Catalysed by 5'-nucleotidase / UDP-sugar diphosphatase: Clos_0920.
  Cytidine => CMP. ATP + Cytidine <=> ADP + CMP (R00513, EC 2.7.1.48). Catalysed by uridine kinase: Clos_1655, Clos_2009.
  CMP <=> CDP. ATP + CMP <=> ADP + CDP (R00512, EC 2.7.4.25). Catalysed by CMP/dCMP kinase: Clos_1564.
  Cytidine => CMP. GTP + Cytidine <=> GDP + CMP (R00517, EC 2.7.1.48). Catalysed by uridine kinase: Clos_1655, Clos_2009.
  Cytidine => Uridine. Cytidine + H2O <=> Uridine + Ammonia (R01878, EC 3.5.4.5). Catalysed by cytidine deaminase: Clos_1251.
  Cytidine <=> Cytosine. Cytidine + Orthophosphate <=> Cytosine + alpha-D-Ribose 1-phosphate (R02296, EC 2.4.2.2). Catalysed by pyrimidine-nucleoside phosphorylase: Clos_1589.
  dCMP => dUMP. dCMP + H2O <=> dUMP + Ammonia (R01663, EC 3.5.4.12). Catalysed by dCMP deaminase: Clos_2571.
  dUMP => dUDP. ATP + dUMP <=> ADP + dUDP (R02098, EC 2.7.4.9). Catalysed by dTMP kinase: Clos_0060.
  dUMP => Deoxyuridine. dUMP + H2O <=> Deoxyuridine + Orthophosphate (R02102, EC 3.1.3.5). Catalysed by 5'-nucleotidase / UDP-sugar diphosphatase: Clos_0920.
  Deoxyuridine => dUMP. ATP + Deoxyuridine <=> ADP + dUMP (R02099, EC 2.7.1.21). Catalysed by thymidine kinase: Clos_2589.
  dCMP => Deoxycytidine. dCMP + H2O <=> Deoxycytidine + Orthophosphate (R01664, EC 3.1.3.5). Catalysed by 5'-nucleotidase / UDP-sugar diphosphatase: Clos_0920.
  dCMP <=> dCDP. ATP + dCMP <=> ADP + dCDP (R01665, EC 2.7.4.25). Catalysed by CMP/dCMP kinase: Clos_1564.
  Deoxycytidine => Deoxyuridine. Deoxycytidine + H2O <=> Deoxyuridine + Ammonia (R02485, EC 3.5.4.5). Catalysed by cytidine deaminase: Clos_1251.
  dTMP => Thymidine. dTMP + H2O <=> Thymidine + Orthophosphate (R01569, EC 3.1.3.5). Catalysed by 5'-nucleotidase / UDP-sugar diphosphatase: Clos_0920.
  Thymidine => dTMP. ATP + Thymidine <=> ADP + dTMP (R01567, EC 2.7.1.21). Catalysed by thymidine kinase: Clos_2589.
  Thymidine <=> Thymine. Thymidine + Orthophosphate <=> Thymine + 2-Deoxy-D-ribose 1-phosphate (R01570, EC 2.4.2.2). Catalysed by pyrimidine-nucleoside phosphorylase: Clos_1589.
  dTTP => dTMP. dTTP + H2O <=> dTMP + Diphosphate (R11323, EC 3.6.1.-). Catalysed by nucleoside triphosphate pyrophosphatase: Clos_1767.
  Adenosine <=> Adenine. Adenosine + Orthophosphate <=> Adenine + alpha-D-Ribose 1-phosphate (R01561, EC 2.4.2.1). Catalysed by purine-nucleoside phosphorylase: Clos_1590, Clos_1591; purine-nucleoside/S-methyl-5'-thioadenosine phosphorylase / adenosine deaminase: Clos_1391.
  Xanthine => Xanthosine 5'-phosphate. Xanthosine 5'-phosphate + Diphosphate <=> Xanthine + 5-Phospho-alpha-D-ribose 1-diphosphate (R02142, EC 2.4.2.8). Catalysed by hypoxanthine phosphoribosyltransferase: Clos_1353, Clos_2015.
  Xanthosine 5'-phosphate => Xanthosine. Xanthosine 5'-phosphate + H2O <=> Xanthosine + Orthophosphate (R02719, EC 3.1.3.5). Catalysed by 5'-nucleotidase / UDP-sugar diphosphatase: Clos_0920.
  Xanthosine <=> Xanthine. Xanthosine + Orthophosphate <=> Xanthine + alpha-D-Ribose 1-phosphate (R02297, EC 2.4.2.1). Catalysed by purine-nucleoside phosphorylase: Clos_1590, Clos_1591.
  ATP => dATP. ATP + Formate <=> dATP + CO2 + H2O (R11634, EC 1.1.98.6). Catalysed by ribonucleoside-triphosphate reductase (formate): Clos_1144, Clos_2064.
  GTP => dGTP. GTP + Formate <=> dGTP + CO2 + H2O (R11633, EC 1.1.98.6). Catalysed by ribonucleoside-triphosphate reductase (formate): Clos_1144, Clos_2064.
  UTP => UMP. UTP + H2O <=> UMP + Diphosphate (R00662, EC 3.6.1.-). Catalysed by nucleoside triphosphate pyrophosphatase: Clos_1767.
  UTP => dUTP. UTP + Formate <=> dUTP + CO2 + H2O (R11635, EC 1.1.98.6). Catalysed by ribonucleoside-triphosphate reductase (formate): Clos_1144, Clos_2064.
  CTP => CMP. CTP + H2O <=> CMP + Diphosphate (R00515, EC 3.6.1.-). Catalysed by nucleoside triphosphate pyrophosphatase: Clos_1767.
  CTP => dCTP. CTP + Formate <=> dCTP + CO2 + H2O (R11636, EC 1.1.98.6). Catalysed by ribonucleoside-triphosphate reductase (formate): Clos_1144, Clos_2064.
  XTP => Xanthosine 5'-phosphate. XTP + H2O <=> Xanthosine 5'-phosphate + Diphosphate (R02720, EC 3.6.1.66). Catalysed by XTP/dITP diphosphohydrolase: Clos_0558.
  dITP => 2'-Deoxyinosine 5'-phosphate. dITP + H2O <=> 2'-Deoxyinosine 5'-phosphate + Diphosphate (R03531, EC 3.6.1.66). Catalysed by XTP/dITP diphosphohydrolase: Clos_0558.
  2'-Deoxyinosine 5'-phosphate => Deoxyinosine. 2'-Deoxyinosine 5'-phosphate + H2O <=> Deoxyinosine + Orthophosphate (R12958, EC 3.1.3.5). Catalysed by 5'-nucleotidase / UDP-sugar diphosphatase: Clos_0920.
  Deoxyinosine <=> Hypoxanthine. Deoxyinosine + Orthophosphate <=> Hypoxanthine + 2-Deoxy-D-ribose 1-phosphate (R02748, EC 2.4.2.1). Catalysed by purine-nucleoside phosphorylase: Clos_1590, Clos_1591.
  dAMP <=> dADP. ATP + dAMP <=> ADP + dADP (R01547, EC 2.7.4.3). Catalysed by adenylate kinase: Clos_0513.
  dAMP => Deoxyadenosine. dAMP + H2O <=> Deoxyadenosine + Orthophosphate (R02088, EC 3.1.3.5). Catalysed by 5'-nucleotidase / UDP-sugar diphosphatase: Clos_0920.
  Deoxyadenosine <=> Adenine. Deoxyadenosine + Orthophosphate <=> Adenine + 2-Deoxy-D-ribose 1-phosphate (R02557, EC 2.4.2.1). Catalysed by purine-nucleoside phosphorylase: Clos_1590, Clos_1591.

Name of this pathway: Nucleotide metabolism - Alkaliphilus oremlandii
KEGG pathway aoe01232
Class: Pathway map
